Pathway: Nucleotide excision repair - Corynebacterium pseudotuberculosis I19
KEGG pathway cpx03420
Organism: Corynebacterium pseudotuberculosis I19 (Prokaryotes > Bacteria > Actinomycetota > Corynebacterium)
Genes are placed on KEGG's reference pathway by orthology. The organism may not use every step.
Class: Genetic Information Processing > Replication and repair

Nucleotide excision repair (NER) is a mechanism to recognize and repair bulky DNA damage caused by compounds, environmental carcinogens, and exposure to UV-light. In humans hereditary defects in the NER pathway are linked to at least three diseases: xeroderma pigmentosum (XP), Cockayne syndrome (CS), and trichothiodystrophy (TTD). The repair of damaged DNA involves at least 30 polypeptides within two different sub-pathways of NER known as transcription-coupled repair (TCR-NER) and global genome repair (GGR-NER). TCR refers to the expedited repair of lesions located in the actively transcribed strand of genes by RNA polymerase II (RNAP II). In GGR-NER the first step of damage recognition involves XPC-hHR23B complex together with XPE complex (in prokaryotes, uvrAB complex). The following steps of GGR-NER and TCR-NER are similar.

Genes
* mfd (CPI19_07955): transcription-repair coupling factor [K03723; EC 5.6.2.4]
* uvrA (CPI19_06785): excinuclease ABC subunit UvrA [K03701]
* uvrB (CPI19_06810): excinuclease ABC subunit UvrB [K03702]
* uvrC (CPI19_05910): excinuclease ABC subunit UvrC [K03703]
* CPI19_02725: AAA family ATPase [K03657; EC 5.6.2.4]
* CPI19_02740: AAA family ATPase [K03657; EC 5.6.2.4]
* pcrA (CPI19_08290): DNA helicase PcrA [K03657; EC 5.6.2.4]
* polA (CPI19_06840): DNA polymerase I [K02335; EC 2.7.7.7]
* ligA (CPI19_07150): NAD-dependent DNA ligase LigA [K01972; EC 6.5.1.2]
* CPI19_08530: helicase [K10843; EC 5.6.2.4]
